# Cobalamin transport and metabolism - Cupriavidus sp. DF5525
KEGG pathway cupd04980
Organism: Cupriavidus sp. DF5525 (Prokaryotes > Bacteria > Betaproteobacteria > Cupriavidus)
Projected from a reference pathway through KEGG orthologs, so not all of it need apply to this organism.
Only part of this genome's gene assignments is listed here.
Class: Organismal Systems > Digestive system

[Interactions and regulation (reference wiring, genes placed by orthology)]
* Cobamide coenzyme activates scpA.

[Genes]
* scpA (ABNX08_032830): methylmalonyl-CoA mutase [K01847; EC 5.4.99.2]
